AGORA2 Staphylococcus aureus A9299: Beta-alanine metabolism
Organism: Staphylococcus aureus A9299
4 reactions and 3 genes.

1. Aminobutyraldehyde Dehydrogenase (ABUTD), EC 1.2.1.-, 1.2.1.19, 1.2.1.3
   4-Aminobutanal + H2O + NAD+ → 4-Aminobutanoate + 2 H+ + NADH  (cytosol)
   Genes: SAKG_RS07810 or SAKG_RS06495

2. 4-Aminobutyraldehyde:nad[c]+ oxidoreductase (ABUTR), EC 1.2.1.3
   4-Aminobutanal + H2O + NADP+ ⇌ 4-Aminobutanoate + 2 H+ + NADPH  (cytosol)
   Genes: SAKG_RS06495 or SAKG_RS07810

3. Aspartate 1-Decarboxylase (ASP1DC), EC 4.1.1.11, 4.1.1.15
   L-aspartate + H+ → beta-alanine + CO2  (cytosol)
   Genes: 553581.3.128.peg

4. Beta-Aminopropion Aldehyde:NAD+ Oxidoreductase (BAMPPALDOX)
   beta-Aminopropion aldehyde + H2O + NAD+ → beta-alanine + 2 H+ + NADH  (cytosol)
   Genes: SAKG_RS06495 or SAKG_RS07810